One subsystem of agita_genomic (mishakula-group/Dechloromonas_agitata_GSM), a genome-scale metabolic model of an organism or community that the file does not name: 11 reactions and 8 genes.
The model file names no subsystems; reactions are grouped by the subsystem or pathway that their identifiers have in BiGG, VMH, KEGG or MetaCyc, so a group may be only a fragment of its pathway.

1. ATP:D-glycero-beta-D-manno-heptose 1-phosphate adenylyltransferase, EC 2.7.7.70
   ATP0 [agitata_c] + D-Glycero-D-manno-heptose1-phosphate0 [agitata_c] + 0.01 agitata_GMHEPAT_agitata_c upper bound [fraction_reaction] ⇌ ADP-D-glycero-D-manno-heptose0 [agitata_c] + PPi0 [agitata_c] + 0.01 agitata_GMHEPAT_agitata_c lower bound [fraction_reaction]

2. ADP-D-glycero-D-manno-heptose 6-epimerase, EC 5.1.3.20
   ADP-D-glycero-D-manno-heptose0 [agitata_c] + 0.01 agitata_AGMHE_agitata_c upper bound [fraction_reaction] ⇌ ADP-L-glycero-D-manno-heptose0 [agitata_c] + 0.01 agitata_AGMHE_agitata_c lower bound [fraction_reaction]
   Genes: agitata_NZ_KI912532_1_3301217_3300243

3. RXN0-5061.c
   ADP-L-glycero-D-manno-heptose0 [agitata_c] + heptosyl-kdo2-lipidA0 [agitata_c] + 0.01 agitata_HEPT2_agitata_c upper bound [fraction_reaction] ⇌ ADP0 [agitata_c] + heptosyl-heptosyl-kdo2-lipidA0 [agitata_c] + 0.01 agitata_HEPT2_agitata_c lower bound [fraction_reaction]

4. (R)-3-Hydroxytetradecanoly-[acyl-carrier-protein]:UDP-N-acetyl-glucosamine 3-O-(3-hydroxytetradecanoyl)transferase, EC 2.3.1.129
   (R)-3-Hydroxytetradecanoyl-[acylarrier-protein]0 [agitata_c] + UDP-N-acetylglucosamine0 [agitata_c] + 0.01 agitata_UAGAAT_agitata_c upper bound [fraction_reaction] → ACP0 [agitata_c] + UDP-3-O-(beta-hydroxymyristoyl)-N-acetylglucosamine0 [agitata_c]
   Genes: agitata_NZ_KI912532_1_2838541_2837777

5. UDP-3-O-[(3R)-3-hydroxymyristoyl]-N-acetylglucosamine amidohydrolase, EC 3.5.1.108
   H2O0 [agitata_c] + UDP-3-O-(beta-hydroxymyristoyl)-N-acetylglucosamine0 [agitata_c] + 0.01 agitata_UHGADA_agitata_c upper bound [fraction_reaction] ⇌ Acetate0 [agitata_c] + UDP-3-O-(beta-hydroxymyristoyl)-D-glucosamine0 [agitata_c] + 0.01 agitata_UHGADA_agitata_c lower bound [fraction_reaction]
   Genes: agitata_NZ_KI912532_1_1694923_1695825

6. (3R)-3-hydroxymyristoyl-[acyl-carrier protein]:UDP-3-O-[(3R)-3-hydroxymyristoyl]-alpha-D-glucosamine N-acetyltransferase, EC 2.3.1.191
   (R)-3-Hydroxytetradecanoyl-[acylarrier-protein]0 [agitata_c] + UDP-3-O-(beta-hydroxymyristoyl)-D-glucosamine0 [agitata_c] + 0.01 agitata_U23GAAT_agitata_c lower bound [fraction_reaction] → ACP0 [agitata_c] + H+0 [agitata_c] + UDP-2,3-bis(3-hydroxytetradecanoyl)glucosamine0 [agitata_c]
   Genes: agitata_NZ_KI912532_1_2840004_2839015

7. UDP-2,3-bis[(3R)-3-hydroxymyristoyl]-alpha-D-glucosamine 2,3-bis[(3R)-3-hydroxymyristoyl]-beta-D-glucosaminyl 1-phosphate phosphohydrolase, EC 3.6.1.54
   H2O0 [agitata_c] + UDP-2,3-bis(3-hydroxytetradecanoyl)glucosamine0 [agitata_c] + 0.01 agitata_USHD_agitata_c upper bound [fraction_reaction] → 2 H+0 [agitata_c] + Lipid X0 [agitata_c] + UMP0 [agitata_c]
   Genes: agitata_NZ_KI912532_1_60719_61399

8. UDP-2,3-bis(3-hydroxytetradecanoyl)glucosamine:2,3-bis-(3-hydroxytetradecanoyl)-alpha-D-glucosaminyl-1-phosphate 2,3-bis(3-hydroxytetradecanoyl)-glucosaminyltransferase, EC 2.4.1.182
   Lipid X0 [agitata_c] + UDP-2,3-bis(3-hydroxytetradecanoyl)glucosamine0 [agitata_c] + 0.01 agitata_LPADSS_agitata_c upper bound [fraction_reaction] ⇌ Lipid A disaccharide0 [agitata_c] + UDP0 [agitata_c] + 0.01 agitata_LPADSS_agitata_c lower bound [fraction_reaction]
   Genes: agitata_NZ_KI912532_1_2837760_2836627

9. ATP:2,3,2',3'-tetrakis(3-hydroxytetradecanoyl)-D-glucosaminyl-beta-D-1,6-glucosaminyl-alpha-phosphate 4-O'-phosphotransferase, EC 2.7.1.130
   ATP0 [agitata_c] + Lipid A disaccharide0 [agitata_c] + 0.01 agitata_TDSK_agitata_c upper bound [fraction_reaction] → ADP0 [agitata_c] + H+0 [agitata_c] + Lipid IV(A)0 [agitata_c]
   Genes: agitata_NZ_KI912532_1_3552962_3551958

10. CMP-3-deoxy-D-manno-oct-2-ulosonate:lipid IVA 3-deoxy-D-manno-oct-2-ulosonate transferase, EC 2.4.99.12
   CMP-KDO0 [agitata_c] + Lipid IV(A)0 [agitata_c] + 0.01 agitata_MOAT_agitata_c upper bound [fraction_reaction] → CMP0 [agitata_c] + H+0 [agitata_c] + KDO-lipid IV(A)0 [agitata_c]
   Genes: agitata_NZ_KI912532_1_1188426_1189559

11. CMP-3-deoxy-D-manno-oct-2-ulosonate:(KDO)-lipid IVA 3-deoxy-D-manno-oct-2-ulosonate transferase, EC 2.4.99.13
   CMP-KDO0 [agitata_c] + KDO-lipid IV(A)0 [agitata_c] + 0.01 agitata_MOAT2_agitata_c upper bound [fraction_reaction] → CMP0 [agitata_c] + H+0 [agitata_c] + kdo2-lipid iva0 [agitata_c]
   Genes: agitata_NZ_KI912532_1_1188426_1189559

Genes: agitata_NZ_KI912532_1_60719_61399, agitata_NZ_KI912532_1_1694923_1695825, agitata_NZ_KI912532_1_2837760_2836627, agitata_NZ_KI912532_1_3552962_3551958, agitata_NZ_KI912532_1_1188426_1189559, agitata_NZ_KI912532_1_3301217_3300243, agitata_NZ_KI912532_1_2840004_2839015, agitata_NZ_KI912532_1_2838541_2837777

Subsystem: Lipopolysaccharide Biosynthesis / Recycling